Degradation of aromatic compounds - Actinomadura sp. WMMB 499
KEGG pathway actw01220
Organism: Actinomadura sp. WMMB 499 (Prokaryotes > Bacteria > Actinomycetota > Actinomadura)
Genes are placed on KEGG's reference pathway by orthology. The organism may not use every step.
Class: Pathway map

Catechol meta-cleavage, catechol => acetyl-CoA / 4-methylcatechol => propanoyl-CoA (module M00569, partly present):
1. Catechol => 2-Hydroxymuconate semialdehyde. Reaction R00816. No gene is listed for this step.
2. 2-Hydroxymuconate semialdehyde => 2-Hydroxymuconate. 2-Hydroxymuconate semialdehyde + NAD+ + H2O <=> 2-Hydroxymuconate + NADH + H+ (R02762, EC 1.2.1.85). Catalysed by aminomuconate-semialdehyde/2-hydroxymuconate-6-semialdehyde dehydrogenase: F7P10_40020.
3. 2-Hydroxymuconate <=> gamma-Oxalocrotonate (R03966, EC 5.3.2.6). Catalysed by 4-oxalocrotonate tautomerase: F7P10_09805.
4. gamma-Oxalocrotonate => 2-Hydroxy-2,4-pentadienoate. gamma-Oxalocrotonate <=> 2-Hydroxy-2,4-pentadienoate + CO2 (R02602, EC 4.1.1.77). Catalysed by 2-oxo-3-hexenedioate decarboxylase: F7P10_40030.
5. 2-Hydroxy-2,4-pentadienoate => 4-Hydroxy-2-oxopentanoate. 2-Hydroxy-2,4-pentadienoate + H2O <=> 4-Hydroxy-2-oxopentanoate (R02601, EC 4.2.1.80). Catalysed by 2-keto-4-pentenoate hydratase: F7P10_01790, F7P10_40025.
6. 4-Hydroxy-2-oxopentanoate => Pyruvate + Acetaldehyde. Acetaldehyde + Pyruvate <=> 4-Hydroxy-2-oxopentanoate (R00750, EC 4.1.3.39). Catalysed by 4-hydroxy 2-oxovalerate aldolase: dmpG (F7P10_01800).
7. Acetaldehyde => Acetyl-CoA. Acetaldehyde + CoA + NAD+ <=> Acetyl-CoA + NADH + H+ (R00228, EC 1.2.1.10). Catalysed by acetaldehyde dehydrogenase: F7P10_01795.
8. New starting compound: 4-Methylcatechol => 2-Hydroxy-5-methyl-cis,cis-muconic semialdehyde. Reaction R05295. No gene is listed for this step.
9. 2-Hydroxy-5-methyl-cis,cis-muconic semialdehyde => 2-Hydroxy-5-methyl-cis,cis-muconate. 2-Hydroxy-5-methyl-cis,cis-muconic semialdehyde + NAD+ + H2O <=> 2-Hydroxy-5-methyl-cis,cis-muconate + NADH + H+ (R05353, EC 1.2.1.85). Catalysed by aminomuconate-semialdehyde/2-hydroxymuconate-6-semialdehyde dehydrogenase: F7P10_40020.
10. 2-Hydroxy-5-methyl-cis,cis-muconate <=> 2-Oxo-5-methyl-cis-muconate (R05389, EC 5.3.2.6). Catalysed by 4-oxalocrotonate tautomerase: F7P10_09805.
11. 2-Oxo-5-methyl-cis-muconate => 2-Hydroxy-cis-hex-2,4-dienoate. 2-Oxo-5-methyl-cis-muconate <=> 2-Hydroxy-cis-hex-2,4-dienoate + CO2 (R05374, EC 4.1.1.77). Catalysed by 2-oxo-3-hexenedioate decarboxylase: F7P10_40030.
12. 2-Hydroxy-cis-hex-2,4-dienoate => 4-Hydroxy-2-oxohexanoic acid. Reaction R05864. No gene is listed for this step.
13. 4-Hydroxy-2-oxohexanoic acid => Pyruvate + Propanal. Reaction R05298. No gene is listed for this step.
14. Propanal => Propanoyl-CoA. Reaction R09097. No gene is listed for this step.

Xylene degradation, xylene => methylbenzoate (module M00537, partly present):
1. p-Xylene => 4-Methylbenzyl alcohol. Reaction R05288. No gene is listed for this step.
2. 4-Methylbenzyl alcohol => p-Tolualdehyde. 4-Methylbenzyl alcohol + NAD+ <=> p-Tolualdehyde + NADH + H+ (R05282, EC 1.1.1.90). Catalysed by aryl-alcohol dehydrogenase: F7P10_17660.
3. p-Tolualdehyde => Toluate. p-Tolualdehyde + NADP+ + H2O <=> Toluate + NADPH + H+ (R05289, EC 1.2.1.28). Catalysed by benzaldehyde dehydrogenase (NAD): F7P10_00260.
4. New starting compound: o-Xylene => 2-Methylbenzyl alcohol. Reaction R05442. No gene is listed for this step.
5. 2-Methylbenzyl alcohol => 2-Methylbenzaldehyde. 2-Methylbenzyl alcohol + NAD+ <=> 2-Methylbenzaldehyde + NADH + H+ (R05348, EC 1.1.1.90). Catalysed by aryl-alcohol dehydrogenase: F7P10_17660.
6. 2-Methylbenzaldehyde => o-Toluate. 2-Methylbenzaldehyde + NADP+ + H2O <=> o-Toluate + NADPH + H+ (R05663, EC 1.2.1.28). Catalysed by benzaldehyde dehydrogenase (NAD): F7P10_00260.
7. New starting compound: m-Xylene => 3-Methylbenzyl alcohol. Reaction R05443. No gene is listed for this step.
8. 3-Methylbenzyl alcohol => 3-Methylbenzaldehyde. 3-Methylbenzyl alcohol + NAD+ <=> 3-Methylbenzaldehyde + NADH + H+ (R05347, EC 1.1.1.90). Catalysed by aryl-alcohol dehydrogenase: F7P10_17660.
9. 3-Methylbenzaldehyde => m-Methylbenzoate. 3-Methylbenzaldehyde + NADP+ + H2O <=> m-Methylbenzoate + NADPH + H+ (R05664, EC 1.2.1.28). Catalysed by benzaldehyde dehydrogenase (NAD): F7P10_00260.

Trans-cinnamate degradation, trans-cinnamate => acetyl-CoA (module M00545, partly present):
1. trans-Cinnamate => cis-3-(3-Carboxyethenyl)-3,5-cyclohexadiene-1,2-diol. trans-Cinnamate + Oxygen + NADH + H+ <=> cis-3-(3-Carboxyethenyl)-3,5-cyclohexadiene-1,2-diol + NAD+ (R06783, EC 1.14.12.19). Catalysed by 3-phenylpropionate/trans-cinnamate dioxygenase ferredoxin reductase component: F7P10_31720, F7P10_35680, F7P10_36540.
2. cis-3-(3-Carboxyethenyl)-3,5-cyclohexadiene-1,2-diol => trans-2,3-Dihydroxycinnamate. Reaction R06785. No gene is listed for this step.
3. From the substrate of step 1: trans-Cinnamate => trans-3-Hydroxycinnamate. Reaction R06781. No gene is listed for this step.
4. trans-3-Hydroxycinnamate => trans-2,3-Dihydroxycinnamate. Reaction R06787. No gene is listed for this step.
5. trans-2,3-Dihydroxycinnamate => 2-Hydroxy-6-ketononatrienedioate. Reaction R06788. No gene is listed for this step.
6. 2-Hydroxy-6-ketononatrienedioate => 2-Hydroxy-2,4-pentadienoate. 2-Hydroxy-6-ketononatrienedioate + H2O <=> 2-Hydroxy-2,4-pentadienoate + Fumarate (R06789, EC 3.7.1.14). Catalysed by 2-hydroxy-6-oxonona-2,4-dienedioate hydrolase: F7P10_19810, F7P10_19815.
7. 2-Hydroxy-2,4-pentadienoate => 4-Hydroxy-2-oxopentanoate. Reaction R02601 (F7P10_01790, F7P10_40025), as in step 5 of module M00569.
8. 4-Hydroxy-2-oxopentanoate => Acetaldehyde. Reaction R00750 (dmpG), as in step 6 of module M00569.
9. Acetaldehyde => Acetyl-CoA. Reaction R00228 (F7P10_01795), as in step 7 of module M00569.

Toluene degradation, toluene => benzoate (module M00538, partly present):
1. Toluene => Benzyl alcohol. Reaction R02550. No gene is listed for this step.
2. Benzyl alcohol => Benzaldehyde. Benzyl alcohol + NAD+ <=> Benzaldehyde + NADH + H+ (R01763, EC 1.1.1.90). Catalysed by aryl-alcohol dehydrogenase: F7P10_17660.
3. Benzaldehyde => Benzoate. Benzaldehyde + NAD+ + H2O <=> Benzoate + NADH + H+ (R01419, EC 1.2.1.28). Catalysed by benzaldehyde dehydrogenase (NAD): F7P10_00260.

Further reactions:
  5-Carboxymethyl-2-hydroxymuconate <=> 5-Carboxy-2-oxohept-3-enedioate (R04379, EC 5.3.3.10). Catalysed by 5-carboxymethyl-2-hydroxymuconate isomerase: F7P10_22330.
  2-Oxo-2,3-dihydrofuran-5-acetate => 3-Oxoadipate. 2-Oxo-2,3-dihydrofuran-5-acetate + H2O <=> 3-Oxoadipate (R02991, EC 3.1.1.24). Catalysed by 3-oxoadipate enol-lactonase: F7P10_08995; 3-oxoadipate enol-lactonase / 4-carboxymuconolactone decarboxylase: pcaD (F7P10_41240).
  2-Hydroxycyclohexane-1-carbonyl-CoA => 2-Oxocyclohexane-1-carbonyl-CoA. 2-Hydroxycyclohexane-1-carbonyl-CoA + NAD+ <=> 2-Oxocyclohexane-1-carbonyl-CoA + NADH + H+ (R05582, EC 1.1.1.-). Catalysed by 2-hydroxycyclohexanecarboxyl-CoA dehydrogenase: F7P10_14660, F7P10_26950.
  Succinate + 2-Hydroxy-2,4-pentadienoate => 2-Hydroxy-6-oxonona-2,4-diene-1,9-dioate. 2-Hydroxy-2,4-pentadienoate + Succinate <=> 2-Hydroxy-6-oxonona-2,4-diene-1,9-dioate + H2O (R02603, EC 3.7.1.14). Catalysed by 2-hydroxy-6-oxonona-2,4-dienedioate hydrolase: F7P10_19810, F7P10_19815.
  3,4-Dihydroxybenzoate => 3-Carboxy-cis,cis-muconate. 3,4-Dihydroxybenzoate + Oxygen <=> 3-Carboxy-cis,cis-muconate (R01631, EC 1.13.11.3). Catalysed by protocatechuate 3,4-dioxygenase, alpha subunit: pcaG (F7P10_41230); protocatechuate 3,4-dioxygenase, beta subunit: pcaH (F7P10_41225).
  3-Carboxy-cis,cis-muconate => 2-Carboxy-2,5-dihydro-5-oxofuran-2-acetate. 2-Carboxy-2,5-dihydro-5-oxofuran-2-acetate <=> 3-Carboxy-cis,cis-muconate (R03307, EC 5.5.1.2). Catalysed by 3-carboxy-cis,cis-muconate cycloisomerase: F7P10_38650, pcaB (F7P10_41235).
  2-Carboxy-2,5-dihydro-5-oxofuran-2-acetate => 2-Oxo-2,3-dihydrofuran-5-acetate. 2-Carboxy-2,5-dihydro-5-oxofuran-2-acetate <=> 2-Oxo-2,3-dihydrofuran-5-acetate + CO2 (R03470, EC 4.1.1.44). Catalysed by 4-carboxymuconolactone decarboxylase: F7P10_01405, F7P10_05415, pcaC (F7P10_38005), pcaC (F7P10_41245); 3-oxoadipate enol-lactonase / 4-carboxymuconolactone decarboxylase: pcaD.
  4-Hydroxybenzoate => 3,4-Dihydroxybenzoate. 4-Hydroxybenzoate + Oxygen + NADPH + H+ <=> 3,4-Dihydroxybenzoate + NADP+ + H2O (R01298, EC 1.14.13.2). Catalysed by p-hydroxybenzoate 3-monooxygenase: F7P10_41255.
  3-Hydroxybenzaldehyde => 3-Hydroxybenzoate. 3-Hydroxybenzaldehyde + NAD+ + H2O <=> 3-Hydroxybenzoate + NADH + H+ (R07667, EC 1.2.1.28). Catalysed by benzaldehyde dehydrogenase (NAD): F7P10_00260.
  epsilon-Caprolactone => 6-Hydroxyhexanoic acid. epsilon-Caprolactone + H2O <=> 6-Hydroxyhexanoic acid (R03751, EC 3.1.1.17, 3.1.1.83). Catalysed by gluconolactonase: F7P10_22685; epsilon-lactone hydrolase: F7P10_02330, F7P10_24180, F7P10_38140.
  3,4-Dihydroxy-9,10-secoandrosta-1,3,5(10)-triene-9,17-dione => 3-Hydroxy-5,9,17-trioxo-4,5:9,10-disecoandrosta-1(10),2-dien-4-oate. 3,4-Dihydroxy-9,10-secoandrosta-1,3,5(10)-triene-9,17-dione + Oxygen <=> 3-Hydroxy-5,9,17-trioxo-4,5:9,10-disecoandrosta-1(10),2-dien-4-oate (R04597, EC 1.13.11.25). Catalysed by 3,4-dihydroxy-9,10-secoandrosta-1,3,5(10)-triene-9,17-dione 4,5-dioxygenase: F7P10_28360.
  (4R,7R)-4-Isopropenyl-7-methyl-2-oxo-oxepanone => (3R)-6-Hydroxy-3-isopropenyl-heptanoate. (4R,7R)-4-Isopropenyl-7-methyl-2-oxo-oxepanone + H2O <=> (3R)-6-Hydroxy-3-isopropenyl-heptanoate (R06390, EC 3.1.1.83). Catalysed by epsilon-lactone hydrolase: F7P10_02330, F7P10_24180, F7P10_38140.
  Phenylpropanoate => cis-3-(Carboxy-ethyl)-3,5-cyclo-hexadiene-1,2-diol. Phenylpropanoate + Oxygen + NADH + H+ <=> cis-3-(Carboxy-ethyl)-3,5-cyclo-hexadiene-1,2-diol + NAD+ (R06782, EC 1.14.12.19). Catalysed by 3-phenylpropionate/trans-cinnamate dioxygenase ferredoxin reductase component: F7P10_31720, F7P10_35680, F7P10_36540.
  1-Hydroxymethylnaphthalene => 1-Naphthaldehyde. 1-Hydroxymethylnaphthalene + NAD+ <=> 1-Naphthaldehyde + NADH + H+ (R06917, EC 1.1.1.1). Catalysed by S-(hydroxymethyl)glutathione dehydrogenase / alcohol dehydrogenase: F7P10_03110; alcohol dehydrogenase, propanol-preferring: F7P10_08055.
  (2-Naphthyl)methanol => 2-Naphthaldehyde. (2-Naphthyl)methanol + NAD+ <=> 2-Naphthaldehyde + NADH + H+ (R06927, EC 1.1.1.1). Catalysed by S-(hydroxymethyl)glutathione dehydrogenase / alcohol dehydrogenase: F7P10_03110; alcohol dehydrogenase, propanol-preferring: F7P10_08055.
